Tyrosine metabolism in Listeria monocytogenes Finland 1998
Subsystem of Path2Models BMID000000142673, a genome-scale metabolic model of Listeria monocytogenes Finland 1998. It holds 7 reactions and 5 genes.
The model assigns no subsystems; reactions are grouped by the KEGG pathway of their KEGG reaction, so a group may be only a fragment of its pathway. Arrows are two-way because the pipeline did not curate directions.

1. Succinate-semialdehyde:NADP+ oxidoreductase, EC 1.2.1.16, 1.2.1.79
   2 H(+) + succinate(2-) + NADPH <-> 4-oxobutanoate + H2O + NADP(+)  (intracellular)
   Genes: LMLG_1402

2. Succinate-semialdehyde:NAD+ oxidoreductase, EC 1.2.1.16, 1.2.1.24
   2 H(+) + NADH(2-) + succinate(2-) <-> 4-oxobutanoate + H2O + NAD(+)  (intracellular)
   Genes: LMLG_1402

3. 3,4-dihydroxyphenylethyleneglycol:NAD+ oxidoreductase, EC 1.1.1.1
   3,4-dihydroxyphenylethyleneglycol + NAD(+) <-> H(+) + NADH(2-) + 3,4-dihydroxymandelaldehyde  (intracellular)
   Genes: LMLG_1155

4. L-tyrosine:2-oxoglutarate aminotransferase, EC 2.6.1.1, 2.6.1.5, 2.6.1.57, 2.6.1.9
   2-oxoglutarate + L-tyrosine zwitterion <-> 3-(4-hydroxyphenyl)pyruvate + L-glutamate  (intracellular)
   Genes: LMLG_2995 or LMLG_2908

5. L-Tyrosine:oxygen oxidoreductase (deaminating), EC 1.4.3.2
   H(+) + H2O + dioxygen + L-tyrosine zwitterion <-> H(+) + NH4(+) + 3-(4-hydroxyphenyl)pyruvate + hydrogen peroxide  (intracellular)
   Genes: LMLG_2908 or LMLG_2995

6. L-tyrosine:pyruvate aminotransferase, EC 2.6.1.58
   pyruvate + L-tyrosine zwitterion <-> 3-(4-hydroxyphenyl)pyruvate + L-alanine zwitterion  (intracellular)
   Genes: LMLG_2908 or LMLG_2995

7. R03943, EC 2.1.1.-
   H(+) + S-adenosyl-L-homocysteine + Hordenine <-> S-adenosyl-L-methionine + N-methyltyraminium  (intracellular)
   Genes: LMLG_1538